Retinol metabolism in an organism or community that the file does not name
Subsystem of model_project_jg_please_work (BioSystemsUM/biomeneco), a genome-scale metabolic model of an organism or community that the file does not name. It holds 3 reactions and 1 gene.

1. Retinol + NAD+ <=> Retinal + NADH + H+, EC 1.1.1.1, 1.1.1.105
   Retinol + NAD+ ⇌ Retinal + NADH + H+  (inlasmic)
   Genes: WP_010871793.1
   KEGG R02124

2. Bathorhodopsin => Lumirhodopsin
   Bathorhodopsin → Lumirhodopsin  (inlasmic)
   KEGG R05041

3. Lumirhodopsin => Metarhodopsin
   Lumirhodopsin → Metarhodopsin  (inlasmic)
   KEGG R06194